Pathway: Biosynthesis of cofactors - Encephalitozoon cuniculi
KEGG pathway ecu01240
Organism: Encephalitozoon cuniculi (Eukaryotes > Fungi > Fungi incertae sedis > Microsporidia)
Projected from a reference pathway through KEGG orthologs, so not all of it need apply to this organism.
Class: Pathway map

## Pyrimidine ribonucleotide biosynthesis, UMP => UDP/UTP,CDP/CTP (module M00052, partly present)
1) UMP <=> UDP. Reaction R00158. No gene is listed for this step.
2) UDP <=> UTP. ATP + UDP <=> ADP + UTP (R00156, EC 2.7.4.6). Catalysed by nucleoside-diphosphate kinase: ECU06_1530.
3) UTP => CTP. ATP + UTP + Ammonia <=> ADP + Orthophosphate + CTP (R00571, EC 6.3.4.2). Catalysed by CTP synthase: ECU11_0480, ECU11_0880. Alternatively: ATP + UTP + L-Glutamine + H2O <=> ADP + Orthophosphate + CTP + L-Glutamate (R00573, EC 6.3.4.2). Catalysed by CTP synthase: ECU11_0480, ECU11_0880.
4) CTP <=> CDP. ATP + CDP <=> ADP + CTP (R00570, EC 2.7.4.6). Catalysed by nucleoside-diphosphate kinase: ECU06_1530.

## Adenine ribonucleotide biosynthesis, IMP => ADP,ATP (module M00049, partly present)
1) IMP => N6-(1,2-Dicarboxyethyl)-AMP. Reaction R01135. No gene is listed for this step.
2) N6-(1,2-Dicarboxyethyl)-AMP => AMP. Reaction R01083. No gene is listed for this step.
3) AMP => ADP. ATP + AMP <=> 2 ADP (R00127, EC 2.7.4.3). Catalysed by adenylate kinase: ECU06_0650; adenylate kinase: ECU10_0960.
4) ADP => ATP. ATP + NDP <=> ADP + Nucleoside triphosphate (R00331, EC 2.7.4.6). Catalysed by nucleoside-diphosphate kinase: ECU06_1530.

## Further reactions
- L-Glutamate => L-Glutamyl-tRNA(Glu). tRNA(Glu) + L-Glutamate + ATP <=> L-Glutamyl-tRNA(Glu) + Diphosphate + AMP (R05578, EC 6.1.1.17). Catalysed by glutamyl-tRNA synthetase: ECU02_1210.
- D-Mannose 6-phosphate <=> D-Mannose 1-phosphate (R01818, EC 5.4.2.8). Catalysed by phosphomannomutase: ECU05_0260.
- D-Mannose 1-phosphate => GDP-mannose. GTP + D-Mannose 1-phosphate <=> Diphosphate + GDP-mannose (R00885, EC 2.7.7.13). Catalysed by mannose-1-phosphate guanylyltransferase: ECU11_0690.
- Dihydrofolate <=> Tetrahydrofolate. Tetrahydrofolate + NAD+ <=> Dihydrofolate + NADH + H+ (R00936, EC 1.5.1.3). Catalysed by dihydrofolate reductase: ECU01_0170, ECU01_1450, ECU08_0080.
- Dihydrofolate <=> Tetrahydrofolate. Tetrahydrofolate + NADP+ <=> Dihydrofolate + NADPH + H+ (R00939, EC 1.5.1.3). Catalysed by dihydrofolate reductase: ECU01_0170, ECU01_1450, ECU08_0080.
- D-Glucose 1-phosphate => UDP-glucose. UTP + D-Glucose 1-phosphate <=> Diphosphate + UDP-glucose (R00289, EC 2.7.7.9). Catalysed by UTP--glucose-1-phosphate uridylyltransferase: ECU03_0280.
- Dephospho-CoA => CoA. ATP + Dephospho-CoA <=> ADP + CoA (R00130, EC 2.7.1.24). Catalysed by dephospho-CoA kinase: ECU11_0300.
- Tetrahydrofolate => 5,10-Methylenetetrahydrofolate. 5,10-Methylenetetrahydrofolate + Glycine + H2O <=> Tetrahydrofolate + L-Serine (R00945, EC 2.1.2.1). Catalysed by glycine hydroxymethyltransferase: ECU01_0190, ECU01_1420.
- NAD+ => NADP+. ATP + NAD+ <=> ADP + NADP+ (R00104, EC 2.7.1.23). Catalysed by NAD+ kinase: ECU07_1050.
- Dihydrofolate <=> Folate. Dihydrofolate + NAD+ <=> Folate + NADH + H+ (R02235, EC 1.5.1.3). Catalysed by dihydrofolate reductase: ECU01_0170, ECU01_1450, ECU08_0080.
- Folate => Tetrahydrofolate. Tetrahydrofolate + 2 NAD+ <=> Folate + 2 NADH + 2 H+ (R00937, EC 1.5.1.3). Catalysed by dihydrofolate reductase: ECU01_0170, ECU01_1450, ECU08_0080.
- Folate => Tetrahydrofolate. Tetrahydrofolate + 2 NADP+ <=> Folate + 2 NADPH + 2 H+ (R00940, EC 1.5.1.3). Catalysed by dihydrofolate reductase: ECU01_0170, ECU01_1450, ECU08_0080.
- Dihydrofolate <=> Folate. Dihydrofolate + NADP+ <=> Folate + NADPH + H+ (R02236, EC 1.5.1.3). Catalysed by dihydrofolate reductase: ECU01_0170, ECU01_1450, ECU08_0080.
- L-Cysteine => [Enzyme]-S-sulfanylcysteine. [Enzyme]-cysteine + L-Cysteine <=> [Enzyme]-S-sulfanylcysteine + L-Alanine (R07460, EC 2.8.1.7). Catalysed by cysteine desulfurase: ECU11_1770.
- 7,8-Dihydrobiopterin => Tetrahydrobiopterin. Tetrahydrobiopterin + NADP+ <=> 7,8-Dihydrobiopterin + NADPH + H+ (R11765, EC 1.5.1.3). Catalysed by dihydrofolate reductase: ECU01_0170, ECU01_1450, ECU08_0080.
